Pathway: Biosynthesis of nucleotide sugars - Aequoribacter fuscus
KEGG pathway afus01250
Organism: Aequoribacter fuscus (Prokaryotes > Bacteria > other Gammaproteobacteria > Aequoribacter)
Projected from a reference pathway through KEGG orthologs, so not all of it need apply to this organism.
Class: Pathway map

UDP-MurNAc biosynthesis, Fru-6P => UDP-MurNAc (module M00995, complete in this genome)
1. D-Fructose 6-phosphate => D-Glucosamine 6-phosphate. L-Glutamine + D-Fructose 6-phosphate <=> L-Glutamate + D-Glucosamine 6-phosphate (R00768, EC 2.6.1.16). Catalysed by glutamine---fructose-6-phosphate transaminase (isomerizing): glmS (EYZ66_14100).
2. D-Glucosamine 6-phosphate => alpha-D-Glucosamine 1-phosphate. alpha-D-Glucosamine 1-phosphate <=> D-Glucosamine 6-phosphate (R02060, EC 5.4.2.10). Catalysed by phosphoglucosamine mutase: EYZ66_02895.
3. alpha-D-Glucosamine 1-phosphate => N-Acetyl-alpha-D-glucosamine 1-phosphate. Acetyl-CoA + alpha-D-Glucosamine 1-phosphate <=> CoA + N-Acetyl-alpha-D-glucosamine 1-phosphate (R05332, EC 2.3.1.157). Catalysed by bifunctional UDP-N-acetylglucosamine pyrophosphorylase / glucosamine-1-phosphate N-acetyltransferase: glmU (EYZ66_14105).
4. N-Acetyl-alpha-D-glucosamine 1-phosphate => UDP-N-acetyl-alpha-D-glucosamine. UTP + N-Acetyl-alpha-D-glucosamine 1-phosphate <=> Diphosphate + UDP-N-acetyl-alpha-D-glucosamine (R00416, EC 2.7.7.23). Catalysed by bifunctional UDP-N-acetylglucosamine pyrophosphorylase / glucosamine-1-phosphate N-acetyltransferase: glmU.
5. UDP-N-acetyl-alpha-D-glucosamine => UDP-N-acetyl-3-(1-carboxyvinyl)-D-glucosamine. Phosphoenolpyruvate + UDP-N-acetyl-alpha-D-glucosamine <=> UDP-N-acetyl-3-(1-carboxyvinyl)-D-glucosamine + Orthophosphate (R00660, EC 2.5.1.7). Catalysed by UDP-N-acetylglucosamine 1-carboxyvinyltransferase: murA (EYZ66_10845).
6. UDP-N-acetyl-3-(1-carboxyvinyl)-D-glucosamine => UDP-N-acetylmuramate. UDP-N-acetylmuramate + NAD+ <=> UDP-N-acetyl-3-(1-carboxyvinyl)-D-glucosamine + NADH + H+ (R03191, EC 1.3.1.98). Catalysed by UDP-N-acetylmuramate dehydrogenase: EYZ66_06145. Alternatively: UDP-N-acetylmuramate + NADP+ <=> UDP-N-acetyl-3-(1-carboxyvinyl)-D-glucosamine + NADPH + H+ (R03192, EC 1.3.1.98). Catalysed by UDP-N-acetylmuramate dehydrogenase: EYZ66_06145.

CMP-KDO biosynthesis, ribulose-5P => CMP-KDO (module M00063, complete in this genome)
1. D-Ribulose 5-phosphate => D-Arabinose 5-phosphate. D-Arabinose 5-phosphate <=> D-Ribulose 5-phosphate (R01530, EC 5.3.1.13). Catalysed by arabinose-5-phosphate isomerase: EYZ66_10865.
2. D-Arabinose 5-phosphate => 3-Deoxy-D-manno-octulosonate 8-phosphate. 3-Deoxy-D-manno-octulosonate 8-phosphate + Orthophosphate <=> Phosphoenolpyruvate + D-Arabinose 5-phosphate + H2O (R03254, EC 2.5.1.55). Catalysed by 2-dehydro-3-deoxyphosphooctonate aldolase (KDO 8-P synthase): kdsA (EYZ66_09840).
3. 3-Deoxy-D-manno-octulosonate 8-phosphate => 3-Deoxy-D-manno-octulosonate. 3-Deoxy-D-manno-octulosonate 8-phosphate + H2O <=> 3-Deoxy-D-manno-octulosonate + Orthophosphate (R03350, EC 3.1.3.45). Catalysed by 3-deoxy-D-manno-octulosonate 8-phosphate phosphatase (KDO 8-P phosphatase): EYZ66_10870.
4. 3-Deoxy-D-manno-octulosonate => CMP-3-deoxy-D-manno-octulosonate. CTP + 3-Deoxy-D-manno-octulosonate <=> Diphosphate + CMP-3-deoxy-D-manno-octulosonate (R03351, EC 2.7.7.38). Catalysed by 3-deoxy-manno-octulosonate cytidylyltransferase (CMP-KDO synthetase): EYZ66_06140.

dTDP-L-Rha biosynthesis, Glc-1P => dTDP-L-Rha (module M00793, complete in this genome)
1. D-Glucose 1-phosphate => dTDP-glucose. dTTP + D-Glucose 1-phosphate <=> Diphosphate + dTDP-glucose (R02328, EC 2.7.7.24). Catalysed by glucose-1-phosphate thymidylyltransferase: rfbA (EYZ66_11450).
2. dTDP-glucose => dTDP-4-oxo-6-deoxy-D-glucose. dTDP-glucose <=> dTDP-4-oxo-6-deoxy-D-glucose + H2O (R06513, EC 4.2.1.46). Catalysed by dTDP-glucose 4,6-dehydratase: rfbB (EYZ66_11455).
3. dTDP-4-oxo-6-deoxy-D-glucose <=> dTDP-4-dehydro-beta-L-rhamnose (R06514, EC 5.1.3.13). Catalysed by dTDP-4-dehydrorhamnose 3,5-epimerase: rfbC (EYZ66_11445).
4. dTDP-4-dehydro-beta-L-rhamnose => dTDP-L-rhamnose. dTDP-L-rhamnose + NADP+ <=> dTDP-4-dehydro-beta-L-rhamnose + NADPH + H+ (R02777, EC 1.1.1.133). Catalysed by dTDP-4-dehydrorhamnose reductase: EYZ66_02035, rfbD (EYZ66_11440).

UDP-MurNAc biosynthesis, anhMurNAc => UDP-MurNAc (module M00996, complete in this genome)
1. 1,6-Anhydro-N-acetyl-beta-muramate => N-Acetylmuramic acid 6-phosphate. ATP + 1,6-Anhydro-N-acetyl-beta-muramate + H2O <=> ADP + N-Acetylmuramic acid 6-phosphate (R12755, EC 2.7.1.170). Catalysed by anhydro-N-acetylmuramic acid kinase: EYZ66_00775.
2. N-Acetylmuramic acid 6-phosphate => N-Acetylmuramate. N-Acetylmuramic acid 6-phosphate + H2O <=> N-Acetylmuramate + Orthophosphate (R11785, EC 3.1.3.105). Catalysed by N-acetyl-D-muramate 6-phosphate phosphatase: EYZ66_10350.
3. N-Acetylmuramate => N-Acetylmuramic acid alpha-1-phosphate. N-Acetylmuramate + ATP <=> N-Acetylmuramic acid alpha-1-phosphate + ADP (R11024, EC 2.7.1.221). Catalysed by N-acetylmuramate 1-kinase: EYZ66_00605.
4. N-Acetylmuramic acid alpha-1-phosphate => UDP-N-acetylmuramate. N-Acetylmuramic acid alpha-1-phosphate + UTP <=> UDP-N-acetylmuramate + Diphosphate (R11025, EC 2.7.7.99). Catalysed by N-acetyl-alpha-D-muramate 1-phosphate uridylyltransferase: EYZ66_00610.

UDP-Glc biosynthesis, Glc => UDP-Glc (module M00549, complete in this genome)
1. alpha-D-Glucose => alpha-D-Glucose 6-phosphate. ATP + alpha-D-Glucose <=> ADP + alpha-D-Glucose 6-phosphate (R01786, EC 2.7.1.2). Catalysed by glucokinase: glk (EYZ66_09070).
2. alpha-D-Glucose 6-phosphate => D-Glucose 1-phosphate. D-Glucose 1-phosphate <=> alpha-D-Glucose 6-phosphate (R00959, EC 5.4.2.2). Catalysed by phosphoglucomutase: EYZ66_13940; phosphomannomutase / phosphoglucomutase: EYZ66_13600.
3. D-Glucose 1-phosphate => UDP-glucose. UTP + D-Glucose 1-phosphate <=> Diphosphate + UDP-glucose (R00289, EC 2.7.7.9). Catalysed by UTP--glucose-1-phosphate uridylyltransferase: galU (EYZ66_02065).

GDP-Man biosynthesis, Fru-6P => GDP-Man (module M01000, complete in this genome)
1. D-Fructose 6-phosphate <=> D-Mannose 6-phosphate. D-Mannose 6-phosphate <=> D-Fructose 6-phosphate (R00772, EC 5.3.1.8). Catalysed by mannose-1-phosphate guanylyltransferase / mannose-6-phosphate isomerase: EYZ66_02060.
2. D-Mannose 6-phosphate <=> D-Mannose 1-phosphate (R01818, EC 5.4.2.8). Catalysed by phosphomannomutase: EYZ66_12125; phosphomannomutase / phosphoglucomutase: EYZ66_13600.
3. D-Mannose 1-phosphate => GDP-mannose. GTP + D-Mannose 1-phosphate <=> Diphosphate + GDP-mannose (R00885, EC 2.7.7.13). Catalysed by mannose-1-phosphate guanylyltransferase / mannose-6-phosphate isomerase: EYZ66_02060.

UDP-ManNAc3NAcA biosynthesis, UDP-GlcNAc => UDP-ManNAc3NAcA (module M01035, partly present)
1. UDP-N-acetyl-alpha-D-glucosamine => UDP-N-acetyl-2-amino-2-deoxy-D-glucuronate. UDP-N-acetyl-alpha-D-glucosamine + 2 NAD+ + H2O <=> UDP-N-acetyl-2-amino-2-deoxy-D-glucuronate + 2 NADH + 2 H+ (R00421, EC 1.1.1.136). Catalysed by UDP-N-acetyl-D-glucosamine/UDP-N-acetyl-D-galactosamine dehydrogenase: tviB (EYZ66_11595), tviB (EYZ66_13820).
2. UDP-N-acetyl-2-amino-2-deoxy-D-glucuronate => UDP-2-acetamido-2-deoxy-alpha-D-ribo-hex-3-uluronate. UDP-N-acetyl-2-amino-2-deoxy-D-glucuronate + NAD+ <=> UDP-2-acetamido-2-deoxy-alpha-D-ribo-hex-3-uluronate + NADH + H+ (R10140, EC 1.1.1.335). Catalysed by UDP-N-acetyl-2-amino-2-deoxyglucuronate dehydrogenase: EYZ66_11590.
3. UDP-2-acetamido-2-deoxy-alpha-D-ribo-hex-3-uluronate => UDP-2-acetamido-3-amino-2,3-dideoxy-alpha-D-glucuronate. UDP-2-acetamido-2-deoxy-alpha-D-ribo-hex-3-uluronate + L-Glutamate <=> UDP-2-acetamido-3-amino-2,3-dideoxy-alpha-D-glucuronate + 2-Oxoglutarate (R10141, EC 2.6.1.98). Catalysed by UDP-2-acetamido-2-deoxy-ribo-hexuluronate aminotransferase: EYZ66_11580.
4. UDP-2-acetamido-3-amino-2,3-dideoxy-alpha-D-glucuronate => UDP-2,3-diacetamido-2,3-dideoxy-alpha-D-glucuronate. Acetyl-CoA + UDP-2-acetamido-3-amino-2,3-dideoxy-alpha-D-glucuronate <=> CoA + UDP-2,3-diacetamido-2,3-dideoxy-alpha-D-glucuronate (R10100, EC 2.3.1.201). Catalysed by UDP-2-acetamido-3-amino-2,3-dideoxy-glucuronate N-acetyltransferase: EYZ66_11585.
5. UDP-2,3-diacetamido-2,3-dideoxy-alpha-D-glucuronate => UDP-2,3-diacetamido-2,3-dideoxy-alpha-D-mannuronate. Reaction R09600. No gene is listed for this step.

Further reactions
Sedoheptulose 7-phosphate <=> D-glycero-beta-D-manno-Heptose 7-phosphate (R05645, EC 5.3.1.28). Catalysed by D-sedoheptulose 7-phosphate isomerase: EYZ66_10775.
Sedoheptulose 7-phosphate <=> D-glycero-alpha-D-manno-Heptose 7-phosphate (R09769, EC 5.3.1.28). Catalysed by D-sedoheptulose 7-phosphate isomerase: EYZ66_10775.
UDP-N-acetyl-D-galactosamine => UDP-N-acetyl-D-galactosaminuronic acid. UDP-N-acetyl-D-galactosamine + 2 NAD+ + H2O <=> UDP-N-acetyl-D-galactosaminuronic acid + 2 NADH + 2 H+ (R06894, EC 1.1.1.-). Catalysed by UDP-N-acetyl-D-glucosamine/UDP-N-acetyl-D-galactosamine dehydrogenase: tviB.
UDP-glucose => UDP-glucuronate. UDP-glucose + H2O + 2 NAD+ <=> UDP-glucuronate + 2 NADH + 2 H+ (R00286, EC 1.1.1.22). Catalysed by UDPglucose 6-dehydrogenase: EYZ66_10620.
UDP-glucose <=> UDP-alpha-D-galactose (R00291, EC 5.1.3.2). Catalysed by UDP-glucose 4-epimerase: galE (EYZ66_03565).
D-Glucose 1-phosphate => ADP-glucose. ATP + D-Glucose 1-phosphate <=> Diphosphate + ADP-glucose (R00948, EC 2.7.7.27). Catalysed by glucose-1-phosphate adenylyltransferase: glgC (EYZ66_13945).
UDP-2,3-diacetamido-2,3-dideoxy-alpha-D-mannuronate <=> UDP-2,3-dideoxy-2-acetamido-3-acetamidino-alpha-D-mannuronic acid (R12586). Catalysed by aminotransferase: EYZ66_11560.
alpha-D-Glucose 6-phosphate <=> D-Fructose 6-phosphate (R13199, EC 5.3.1.9). Catalysed by glucose-6-phosphate isomerase: EYZ66_08170.
N-Acetyl-D-glucosamine => N-Acetyl-alpha-D-glucosamine 1-phosphate. N-Acetyl-D-glucosamine + ATP <=> N-Acetyl-alpha-D-glucosamine 1-phosphate + ADP (R08968, EC 2.7.1.162, 2.7.1.-). Catalysed by N-acetylmuramate 1-kinase: EYZ66_00605.
D-Fructose => D-Fructose 6-phosphate. ATP + D-Fructose <=> ADP + D-Fructose 6-phosphate (R00760, EC 2.7.1.4). Catalysed by fructokinase: EYZ66_02345.

Modules complete in this genome
CMP-KDO biosynthesis, ribulose-5P => CMP-KDO (M00063)
UDP-Glc biosynthesis, Glc => UDP-Glc (M00549)
dTDP-L-Rha biosynthesis, Glc-1P => dTDP-L-Rha (M00793)
UDP-GlcNAc biosynthesis, prokaryotes, Fru-6P => UDP-GlcNAc (M00909)
UDP-MurNAc biosynthesis, Fru-6P => UDP-MurNAc (M00995)
UDP-MurNAc biosynthesis, anhMurNAc => UDP-MurNAc (M00996)
GDP-Man biosynthesis, Fru-6P => GDP-Man (M01000)
